Glutamate metabolism in an organism or community that the file does not name
Subsystem of tarmodel019D (hongzhonglu/AlphaGEM), a genome-scale metabolic model of an organism or community that the file does not name. It holds 6 reactions and 8 genes.
The model file names no subsystems; reactions are grouped by the subsystem or pathway that their identifiers have in BiGG, VMH, KEGG or MetaCyc, so a group may be only a fragment of its pathway.

- ATP + L-Glutamate + Ammonium -> ADP + L-Glutamine + H+ + Phosphate in the cytosol. glutamine synthetase (EC 6.3.1.2), encoded by 3_4405 or 3_4413 or 3_4405 or 3_5174. Rhea 16172; KEGG R00253; MetaNetX MNXR100024.
- L-Glutamine + H2O -> L-Glutamate + Ammonium in the cytosol. glutaminase (EC 3.5.1.2), encoded by 2_1173. Rhea 15892; KEGG R00256; MetaNetX MNXR100030.
- L-Glutamate + H+ -> 4-Aminobutanoate + CO2 in the cytosol. Glutamate Decarboxylase (EC 4.1.1.15), encoded by 3_4891. Rhea 17788; KEGG R00261; MetaNetX MNXR95942.
- L-Glutamate + H2O + NAD+ <-> 2-Oxoglutarate + H+ + NADH + Ammonium in the cytosol. glutamate dehydrogenase (NAD, irreversible) (EC 1.4.1.2), encoded by 3_4057. Rhea 15136; KEGG R00243; MetaNetX MNXR100085.
- 2-Oxoglutarate + L-Glutamine + H+ + NADH -> 2 L-Glutamate + NAD+ in the cytosol. glutamate synthase (NADH2) (EC 1.4.1.14), encoded by (2_1091 or 2_1091) and 2_1090. Rhea 13756; KEGG R00093; MetaNetX MNXR100289.
- 2-Oxoglutarate + L-Glutamine + H+ + NADPH -> 2 L-Glutamate + NADP+ in the cytosol. glutamate synthase (NADPH) (EC 1.4.1.13), encoded by (2_1091 or 2_1091) and 2_1090. Rhea 15504; KEGG R00114; MetaNetX MNXR100291.